Plant polysaccharide degradation in Coprococcus nov ERR2221394
Subsystem of AGORA2 Coprococcus nov ERR2221394, a genome-scale metabolic model of Coprococcus nov ERR2221394, version 2.01. It holds 6 reactions and 13 genes.

- Arabinotriose + 2 H2O -> 3 L-arabinose in the extracellular space. arabinotriose arabinosidase (EC 3.2.1.55), encoded by ERR2221394.contigs.RAST.CDS.2419. MetaNetX MNXR80461.
- H2O + Stachyose <-> D-Galactose + Raffinose in the cytosol. a-galactosidase (stachyose) (EC 3.2.1.22), encoded by ERR2221394.contigs.RAST.CDS.1744 or ERR2221394.contigs.RAST.CDS.3099 or ERR2221394.contigs.RAST.CDS.1345 or ERR2221394.contigs.RAST.CDS.2207 or ERR2221394.contigs.RAST.CDS.2211. MetaNetX MNXR35877.
- H2O + Raffinose -> D-Galactose + Sucrose in the cytosol. Raffinose galactohydrolase (EC 3.2.1.22), encoded by ERR2221394.contigs.RAST.CDS.1744 or ERR2221394.contigs.RAST.CDS.2207 or ERR2221394.contigs.RAST.CDS.3099 or ERR2221394.contigs.RAST.CDS.1345 or ERR2221394.contigs.RAST.CDS.2211. MetaNetX MNXR32322.
- H2O + Sucrose -> D-Fructose + D-glucose in the cytosol. sucrose hydrolyzing enzyme (EC 3.2.1.26), encoded by ERR2221394.contigs.RAST.CDS.2227. MetaNetX MNXR93687.
- H2O + Raffinose -> D-Fructose + Melibiose in the cytosol. raffinose hydrolyzing enzyme (EC 3.2.1.26), encoded by ERR2221394.contigs.RAST.CDS.3141 or ERR2221394.contigs.RAST.CDS.859 or ERR2221394.contigs.RAST.CDS.2637 or ERR2221394.contigs.RAST.CDS.2638 or ERR2221394.contigs.RAST.CDS.921 or ERR2221394.contigs.RAST.CDS.769. MetaNetX MNXR84097.
- H2O + Melibiose -> D-Galactose + D-glucose in the cytosol. a-galactosidase (melibiose) (EC 3.2.1.22), encoded by ERR2221394.contigs.RAST.CDS.2211 or ERR2221394.contigs.RAST.CDS.3099 or ERR2221394.contigs.RAST.CDS.1345 or ERR2221394.contigs.RAST.CDS.2207 or ERR2221394.contigs.RAST.CDS.1744. MetaNetX MNXR93706.